# Biosynthesis of cofactors - Mariprofundus ferrinatatus
KEGG pathway mfn01240
Organism: Mariprofundus ferrinatatus (Prokaryotes > Bacteria > other Pseudomonadota > Mariprofundus)
Derived from the reference map by orthology, which does not show that the pathway is active here.
Class: Pathway map

## Pimeloyl-ACP biosynthesis, BioC-BioH pathway, malonyl-ACP => pimeloyl-ACP (module M00572, complete in this genome)
1) Malonyl-[acyl-carrier protein] => Malonyl-[acp] methyl ester. S-Adenosyl-L-methionine + Malonyl-[acyl-carrier protein] <=> S-Adenosyl-L-homocysteine + Malonyl-[acp] methyl ester (R09543, EC 2.1.1.197). Catalysed by malonyl-CoA O-methyltransferase: Ga0123462_0012.
2) Malonyl-[acp] methyl ester => 3-Ketoglutaryl-[acp] methyl ester. Malonyl-[acp] methyl ester + Malonyl-[acyl-carrier protein] <=> 3-Ketoglutaryl-[acp] methyl ester + CO2 + Acyl-carrier protein (R10115, EC 2.3.1.179). Catalysed by 3-oxoacyl-[acyl-carrier-protein] synthase II: Ga0123462_1459.
3) 3-Ketoglutaryl-[acp] methyl ester => 3-Hydroxyglutaryl-[acp] methyl ester. 3-Ketoglutaryl-[acp] methyl ester + NADPH + H+ <=> 3-Hydroxyglutaryl-[acp] methyl ester + NADP+ (R10116, EC 1.1.1.100). Catalysed by 3-oxoacyl-[acyl-carrier protein] reductase: Ga0123462_1461.
4) 3-Hydroxyglutaryl-[acp] methyl ester => Enoylglutaryl-[acp] methyl ester. 3-Hydroxyglutaryl-[acp] methyl ester <=> Enoylglutaryl-[acp] methyl ester + H2O (R10117, EC 4.2.1.59). Catalysed by 3-hydroxyacyl-[acyl-carrier-protein] dehydratase: Ga0123462_1472.
5) Enoylglutaryl-[acp] methyl ester => Glutaryl-[acp] methyl ester. Enoylglutaryl-[acp] methyl ester + NADPH + H+ <=> Glutaryl-[acp] methyl ester + NADP+ (R10118, EC 1.3.1.10). Catalysed by enoyl-[acyl-carrier protein] reductase I: Ga0123462_1775.
6) Glutaryl-[acp] methyl ester => 3-Ketopimeloyl-[acp] methyl ester. Glutaryl-[acp] methyl ester + Malonyl-[acyl-carrier protein] <=> 3-Ketopimeloyl-[acp] methyl ester + CO2 + Acyl-carrier protein (R10119, EC 2.3.1.179). Catalysed by 3-oxoacyl-[acyl-carrier-protein] synthase II: Ga0123462_1459.
7) 3-Ketopimeloyl-[acp] methyl ester => 3-Hydroxypimeloyl-[acp] methyl ester. 3-Ketopimeloyl-[acp] methyl ester + NADPH + H+ <=> 3-Hydroxypimeloyl-[acp] methyl ester + NADP+ (R10120, EC 1.1.1.100). Catalysed by 3-oxoacyl-[acyl-carrier protein] reductase: Ga0123462_1461.
8) 3-Hydroxypimeloyl-[acp] methyl ester => Enoylpimeloyl-[acp] methyl ester. 3-Hydroxypimeloyl-[acp] methyl ester <=> Enoylpimeloyl-[acp] methyl ester + H2O (R10121, EC 4.2.1.59). Catalysed by 3-hydroxyacyl-[acyl-carrier-protein] dehydratase: Ga0123462_1472.
9) Enoylpimeloyl-[acp] methyl ester => Pimeloyl-[acyl-carrier protein] methyl ester. Enoylpimeloyl-[acp] methyl ester + NADPH + H+ <=> Pimeloyl-[acyl-carrier protein] methyl ester + NADP+ (R10122, EC 1.3.1.10). Catalysed by enoyl-[acyl-carrier protein] reductase I: Ga0123462_1775.
10) Pimeloyl-[acyl-carrier protein] methyl ester => Pimeloyl-[acyl-carrier protein]. Pimeloyl-[acyl-carrier protein] methyl ester + H2O <=> Pimeloyl-[acyl-carrier protein] + Methanol (R09725, EC 3.1.1.85). Catalysed by pimeloyl-[acyl-carrier protein] methyl ester esterase: Ga0123462_0013.

## Ubiquinone biosynthesis, prokaryotes, chorismate (+ polyprenyl-PP) => ubiquinol (module M00117, complete in this genome)
1) Chorismate <=> 4-Hydroxybenzoate. 4-Hydroxybenzoate + Pyruvate <=> Chorismate (R01302, EC 4.1.3.40). Catalysed by chorismate lyase: Ga0123462_1826.
2) 4-Hydroxybenzoate + all-trans-Polyprenyl diphosphate => 4-Hydroxy-3-polyprenylbenzoate. all-trans-Polyprenyl diphosphate + 4-Hydroxybenzoate <=> 4-Hydroxy-3-polyprenylbenzoate + Diphosphate (R05000, EC 2.5.1.39). Catalysed by 4-hydroxybenzoate polyprenyltransferase: Ga0123462_1825.
3) 4-Hydroxy-3-polyprenylbenzoate => 2-Polyprenylphenol. 2-Polyprenylphenol + CO2 <=> 4-Hydroxy-3-polyprenylbenzoate (R04985, EC 4.1.1.98). Catalysed by 4-hydroxy-3-polyprenylbenzoate decarboxylase: Ga0123462_1987; flavin prenyltransferase: Ga0123462_1264.
4) 2-Polyprenylphenol => 2-Polyprenyl-6-hydroxyphenol. 2-Polyprenylphenol + NADPH + H+ + Oxygen <=> 2-Polyprenyl-6-hydroxyphenol + NADP+ + H2O (R08768, EC 1.14.13.240). Catalysed by 2-polyprenylphenol 6-hydroxylase: Ga0123462_1332.
5) 2-Polyprenyl-6-hydroxyphenol => 2-Polyprenyl-6-methoxyphenol. 2-Polyprenyl-6-hydroxyphenol + S-Adenosyl-L-methionine <=> 2-Polyprenyl-6-methoxyphenol + S-Adenosyl-L-homocysteine (R08769, EC 2.1.1.222). Catalysed by 2-polyprenyl-6-hydroxyphenyl methylase / 3-demethylubiquinone-9 3-methyltransferase: Ga0123462_0281.
6) 2-Polyprenyl-6-methoxyphenol => 2-Methoxy-6-all-trans-polyprenyl-1,4-benzoquinol. 2-Polyprenyl-6-methoxyphenol + Oxygen <=> 2-Methoxy-6-all-trans-polyprenyl-1,4-benzoquinol + H2O (R12658, EC 1.14.13.-). Catalysed by 2-octaprenyl-6-methoxyphenol hydroxylase: Ga0123462_1333.
7) 2-Methoxy-6-all-trans-polyprenyl-1,4-benzoquinol => 5-Methoxy-2-methyl-3-(all-trans-polyprenyl)benzene-1,4-diol. S-Adenosyl-L-methionine + 2-Methoxy-6-all-trans-polyprenyl-1,4-benzoquinol <=> S-Adenosyl-L-homocysteine + 5-Methoxy-2-methyl-3-(all-trans-polyprenyl)benzene-1,4-diol (R09737, EC 2.1.1.201). Catalysed by demethylmenaquinone methyltransferase / 2-methoxy-6-polyprenyl-1,4-benzoquinol methylase: Ga0123462_0149.
8) 5-Methoxy-2-methyl-3-(all-trans-polyprenyl)benzene-1,4-diol => 3-Demethylubiquinol. 5-Methoxy-2-methyl-3-(all-trans-polyprenyl)benzene-1,4-diol + Reduced acceptor + Oxygen <=> 3-Demethylubiquinol + Acceptor + H2O (R12067, EC 1.14.99.60). Catalysed by 3-demethoxyubiquinol 3-hydroxylase: Ga0123462_1078.
9) 3-Demethylubiquinol => Ubiquinol. S-Adenosyl-L-methionine + 3-Demethylubiquinol <=> S-Adenosyl-L-homocysteine + Ubiquinol (R12657, EC 2.1.1.64). Catalysed by 2-polyprenyl-6-hydroxyphenyl methylase / 3-demethylubiquinone-9 3-methyltransferase: Ga0123462_0281.

## Pyrimidine ribonucleotide biosynthesis, UMP => UDP/UTP,CDP/CTP (module M00052, complete in this genome)
1) UMP <=> UDP. ATP + UMP <=> ADP + UDP (R00158, EC 2.7.4.22). Catalysed by uridylate kinase: Ga0123462_1481.
2) UDP <=> UTP. ATP + UDP <=> ADP + UTP (R00156, EC 2.7.4.6). Catalysed by nucleoside-diphosphate kinase: Ga0123462_1024.
3) UTP => CTP. ATP + UTP + Ammonia <=> ADP + Orthophosphate + CTP (R00571, EC 6.3.4.2). Catalysed by CTP synthase: Ga0123462_0445. Alternatively: ATP + UTP + L-Glutamine + H2O <=> ADP + Orthophosphate + CTP + L-Glutamate (R00573, EC 6.3.4.2). Catalysed by CTP synthase: Ga0123462_0445.
4) CTP <=> CDP. ATP + CDP <=> ADP + CTP (R00570, EC 2.7.4.6). Catalysed by nucleoside-diphosphate kinase: Ga0123462_1024.

## NAD biosynthesis, aspartate => quinolinate => NAD (module M00115, complete in this genome)
1) L-Aspartate => Iminoaspartate. L-Aspartate + Oxygen <=> Iminoaspartate + Hydrogen peroxide (R00481, EC 1.4.3.16). Catalysed by L-aspartate oxidase: Ga0123462_0239.
2) Iminoaspartate => Quinolinate. Quinolinate + 2 H2O + Orthophosphate <=> Iminoaspartate + Glycerone phosphate (R04292, EC 2.5.1.72). Catalysed by quinolinate synthase: Ga0123462_1437.
3) Quinolinate => Nicotinate D-ribonucleotide. Nicotinate D-ribonucleotide + Diphosphate + CO2 <=> Quinolinate + 5-Phospho-alpha-D-ribose 1-diphosphate (R03348, EC 2.4.2.19). Catalysed by nicotinate-nucleotide pyrophosphorylase (carboxylating): Ga0123462_1564.
4) Nicotinate D-ribonucleotide => Deamino-NAD+. ATP + Nicotinate D-ribonucleotide <=> Diphosphate + Deamino-NAD+ (R03005, EC 2.7.7.18). Catalysed by nicotinate-nucleotide adenylyltransferase: Ga0123462_2214.
5) Deamino-NAD+ => NAD+. ATP + Deamino-NAD+ + L-Glutamine + H2O <=> AMP + Diphosphate + NAD+ + L-Glutamate (R00257, EC 6.3.5.1). Catalysed by NAD+ synthase (glutamine-hydrolysing): Ga0123462_1553.

## Pantothenate biosynthesis, valine/L-aspartate => pantothenate (module M00119, complete in this genome)
1) L-Valine <=> 3-Methyl-2-oxobutanoic acid. L-Valine + 2-Oxoglutarate <=> 3-Methyl-2-oxobutanoic acid + L-Glutamate (R01214, EC 2.6.1.42). Catalysed by branched-chain amino acid aminotransferase: Ga0123462_1975.
2) 3-Methyl-2-oxobutanoic acid => 2-Dehydropantoate. 5,10-Methylenetetrahydrofolate + 3-Methyl-2-oxobutanoic acid + H2O <=> Tetrahydrofolate + 2-Dehydropantoate (R01226, EC 2.1.2.11). Catalysed by 3-methyl-2-oxobutanoate hydroxymethyltransferase: Ga0123462_0615.
3) 2-Dehydropantoate => (R)-Pantoate. (R)-Pantoate + NADP+ <=> 2-Dehydropantoate + NADPH + H+ (R02472, EC 1.1.1.169). Catalysed by 2-dehydropantoate 2-reductase: Ga0123462_0314.
4) New starting compound: L-Aspartate => beta-Alanine. L-Aspartate <=> beta-Alanine + CO2 (R00489, EC 4.1.1.11). Catalysed by aspartate 1-decarboxylase: Ga0123462_0613.
5) (R)-Pantoate + beta-Alanine => Pantothenate. ATP + (R)-Pantoate + beta-Alanine <=> AMP + Diphosphate + Pantothenate (R02473, EC 6.3.2.1). Catalysed by pantoate--beta-alanine ligase: Ga0123462_0614.

## Coenzyme A biosynthesis, pantothenate => CoA (module M00120, complete in this genome)
1) Pantothenate => D-4'-Phosphopantothenate. ATP + Pantothenate <=> ADP + D-4'-Phosphopantothenate (R03018, EC 2.7.1.33). Catalysed by type III pantothenate kinase: Ga0123462_1566.
2) D-4'-Phosphopantothenate => (R)-4'-Phosphopantothenoyl-L-cysteine. CTP + D-4'-Phosphopantothenate + L-Cysteine <=> CMP + Diphosphate + (R)-4'-Phosphopantothenoyl-L-cysteine (R04231, EC 6.3.2.5). Catalysed by phosphopantothenoylcysteine decarboxylase / phosphopantothenate---cysteine ligase: Ga0123462_0520.
3) (R)-4'-Phosphopantothenoyl-L-cysteine => Pantetheine 4'-phosphate. (R)-4'-Phosphopantothenoyl-L-cysteine <=> Pantetheine 4'-phosphate + CO2 (R03269, EC 4.1.1.36). Catalysed by phosphopantothenoylcysteine decarboxylase / phosphopantothenate---cysteine ligase: Ga0123462_0520.
4) Pantetheine 4'-phosphate => Dephospho-CoA. ATP + Pantetheine 4'-phosphate <=> Diphosphate + Dephospho-CoA (R03035, EC 2.7.7.3). Catalysed by pantetheine-phosphate adenylyltransferase: Ga0123462_2276.
5) Dephospho-CoA => CoA. ATP + Dephospho-CoA <=> ADP + CoA (R00130, EC 2.7.1.24). Catalysed by dephospho-CoA kinase: Ga0123462_1790.

## Biotin biosynthesis, pimeloyl-ACP/CoA => biotin (module M00123, complete in this genome)
1) Pimeloyl-[acyl-carrier protein] => 8-Amino-7-oxononanoate. Pimeloyl-[acyl-carrier protein] + L-Alanine <=> 8-Amino-7-oxononanoate + Acyl-carrier protein + CO2 (R10124, EC 2.3.1.47). Catalysed by 8-amino-7-oxononanoate synthase: Ga0123462_0014.
2) New starting compound: Pimeloyl-CoA => 8-Amino-7-oxononanoate. Pimeloyl-CoA + L-Alanine <=> 8-Amino-7-oxononanoate + CoA + CO2 (R03210, EC 2.3.1.47). Catalysed by 8-amino-7-oxononanoate synthase: Ga0123462_0014.
3) 8-Amino-7-oxononanoate => 7,8-Diaminononanoate. S-Adenosyl-L-methionine + 8-Amino-7-oxononanoate <=> S-Adenosyl-4-methylthio-2-oxobutanoate + 7,8-Diaminononanoate (R03231, EC 2.6.1.62). Catalysed by adenosylmethionine---8-amino-7-oxononanoate aminotransferase: Ga0123462_0249.
4) 7,8-Diaminononanoate => Dethiobiotin. ATP + 7,8-Diaminononanoate + CO2 <=> ADP + Orthophosphate + Dethiobiotin (R03182, EC 6.3.3.3). Catalysed by dethiobiotin synthetase: Ga0123462_0011.
5) Dethiobiotin => Biotin. Dethiobiotin + Sulfur donor + 2 S-Adenosyl-L-methionine + 2 e- + 2 H+ <=> Biotin + 2 L-Methionine + 2 5'-Deoxyadenosine (R01078, EC 2.8.1.6). Catalysed by biotin synthase: Ga0123462_0130.

## Adenine ribonucleotide biosynthesis, IMP => ADP,ATP (module M00049, complete in this genome)
1) IMP => N6-(1,2-Dicarboxyethyl)-AMP. GTP + IMP + L-Aspartate <=> GDP + Orthophosphate + N6-(1,2-Dicarboxyethyl)-AMP (R01135, EC 6.3.4.4). Catalysed by adenylosuccinate synthase: Ga0123462_1161.
2) N6-(1,2-Dicarboxyethyl)-AMP => AMP. N6-(1,2-Dicarboxyethyl)-AMP <=> Fumarate + AMP (R01083, EC 4.3.2.2). Catalysed by adenylosuccinate lyase: Ga0123462_0524.
3) AMP => ADP. ATP + AMP <=> 2 ADP (R00127, EC 2.7.4.3). Catalysed by adenylate kinase: Ga0123462_1916.
4) ADP => ATP. ATP + NDP <=> ADP + Nucleoside triphosphate (R00331, EC 2.7.4.6). Catalysed by nucleoside-diphosphate kinase: Ga0123462_1024.

## Lipoic acid biosynthesis, plants and bacteria, octanoyl-ACP => dihydrolipoyl-E2/H (module M00881, complete in this genome)
1) Octanoyl-[acp] => [Lipoyl-carrier protein E2]-N6-octanoyl-L-lysine. Octanoyl-[acp] + Lipoyl-carrier protein E2 <=> [Lipoyl-carrier protein E2]-N6-octanoyl-L-lysine + Acyl-carrier protein (R12427, EC 2.3.1.181). Catalysed by lipoyl(octanoyl) transferase: Ga0123462_0053, Ga0123462_0671.
2) [Lipoyl-carrier protein E2]-N6-octanoyl-L-lysine => Enzyme N6-(dihydrolipoyl)lysine. [Lipoyl-carrier protein E2]-N6-octanoyl-L-lysine + [Fe-S] cluster scaffold protein carrying a [4Fe-4S]2+ cluster + 2 S-Adenosyl-L-methionine + 2 Reduced [2Fe-2S] ferredoxin + 8 H+ <=> Enzyme N6-(dihydrolipoyl)lysine + [Fe-S] cluster scaffold protein + 2 Hydrogen sulfide + 4 Fe2+ + 2 L-Methionine + 2 5'-Deoxyadenosine + 2 Oxidized [2Fe-2S] ferredoxin (R12423, EC 2.8.1.8). Catalysed by lipoyl synthase: Ga0123462_2147.
3) From the substrate of step 1: Octanoyl-[acp] => [Glycine cleavage system H]-N6-octanoyl-L-lysine. Octanoyl-[acp] + Glycine cleavage system H <=> [Glycine cleavage system H]-N6-octanoyl-L-lysine + Acyl-carrier protein (R12428, EC 2.3.1.181). Catalysed by lipoyl(octanoyl) transferase: Ga0123462_0053, Ga0123462_0671.
4) [Glycine cleavage system H]-N6-octanoyl-L-lysine => Dihydrolipoylprotein. [Glycine cleavage system H]-N6-octanoyl-L-lysine + [Fe-S] cluster scaffold protein carrying a [4Fe-4S]2+ cluster + 2 S-Adenosyl-L-methionine + 2 Reduced [2Fe-2S] ferredoxin + 8 H+ <=> Dihydrolipoylprotein + [Fe-S] cluster scaffold protein + 2 Hydrogen sulfide + 4 Fe2+ + 2 L-Methionine + 2 5'-Deoxyadenosine + 2 Oxidized [2Fe-2S] ferredoxin (R12424, EC 2.8.1.8). Catalysed by lipoyl synthase: Ga0123462_2147.

## Heme biosynthesis, plants and bacteria, glutamate => heme (module M00121, partly present)
1) L-Glutamate => L-Glutamyl-tRNA(Glu). tRNA(Glu) + L-Glutamate + ATP <=> L-Glutamyl-tRNA(Glu) + Diphosphate + AMP (R05578, EC 6.1.1.17). Catalysed by glutamyl-tRNA synthetase: Ga0123462_0449, Ga0123462_1966.
2) L-Glutamyl-tRNA(Glu) => (S)-4-Amino-5-oxopentanoate. L-Glutamyl-tRNA(Glu) + NADPH + H+ <=> (S)-4-Amino-5-oxopentanoate + tRNA(Glu) + NADP+ (R04109, EC 1.2.1.70). Catalysed by glutamyl-tRNA reductase: Ga0123462_0310.
3) (S)-4-Amino-5-oxopentanoate => 5-Aminolevulinate. 5-Aminolevulinate <=> (S)-4-Amino-5-oxopentanoate (R02272, EC 5.4.3.8). Catalysed by glutamate-1-semialdehyde 2,1-aminomutase: Ga0123462_0753.
4) 5-Aminolevulinate => Porphobilinogen. 2 5-Aminolevulinate <=> Porphobilinogen + 2 H2O (R00036, EC 4.2.1.24). Catalysed by porphobilinogen synthase: Ga0123462_2028.
5) Porphobilinogen => Hydroxymethylbilane. 4 Porphobilinogen + H2O <=> Hydroxymethylbilane + 4 Ammonia (R00084, EC 2.5.1.61). Catalysed by hydroxymethylbilane synthase: Ga0123462_0035.
6) Hydroxymethylbilane => Uroporphyrinogen III. Reaction R03165. No gene is listed for this step.
7) Uroporphyrinogen III => Coproporphyrinogen III. Uroporphyrinogen III <=> Coproporphyrinogen III + 4 CO2 (R03197, EC 4.1.1.37). Catalysed by uroporphyrinogen decarboxylase: Ga0123462_1004, Ga0123462_1254.
8) Coproporphyrinogen III => Protoporphyrinogen IX. Coproporphyrinogen III + Oxygen <=> Protoporphyrinogen IX + 2 CO2 + 2 H2O (R03220, EC 1.3.3.3). Catalysed by coproporphyrinogen III oxidase: Ga0123462_0423. Alternatively: Coproporphyrinogen III + 2 S-Adenosyl-L-methionine <=> Protoporphyrinogen IX + 2 CO2 + 2 L-Methionine + 2 5'-Deoxyadenosine (R06895, EC 1.3.98.3). Catalysed by oxygen-independent coproporphyrinogen III oxidase: Ga0123462_1083.
9) Protoporphyrinogen IX => Protoporphyrin. Protoporphyrinogen IX + 3 Oxygen <=> Protoporphyrin + 3 Hydrogen peroxide (R03222, EC 1.3.3.4). Catalysed by protoporphyrinogen/coproporphyrinogen III oxidase: Ga0123462_2200.
10) Protoporphyrin => Heme. Protoporphyrin + Fe2+ <=> Heme + 2 H+ (R00310, EC 4.98.1.1). Catalysed by protoporphyrin/coproporphyrin ferrochelatase: Ga0123462_0237.

## Riboflavin biosynthesis, plants and bacteria, GTP => riboflavin/FMN/FAD (module M00125, partly present)
1) GTP => 2,5-Diamino-6-(5-phospho-D-ribosylamino)pyrimidin-4(3H)-one. GTP + 4 H2O <=> Formate + 2,5-Diamino-6-(5-phospho-D-ribosylamino)pyrimidin-4(3H)-one + 2 Orthophosphate (R00425, EC 3.5.4.25). Catalysed by 3,4-dihydroxy 2-butanone 4-phosphate synthase / GTP cyclohydrolase II: Ga0123462_1403.
2) 2,5-Diamino-6-(5-phospho-D-ribosylamino)pyrimidin-4(3H)-one => 5-Amino-6-(5'-phosphoribosylamino)uracil. 2,5-Diamino-6-(5-phospho-D-ribosylamino)pyrimidin-4(3H)-one + H2O <=> 5-Amino-6-(5'-phosphoribosylamino)uracil + Ammonia (R03459, EC 3.5.4.26). Catalysed by diaminohydroxyphosphoribosylaminopyrimidine deaminase / 5-amino-6-(5-phosphoribosylamino)uracil reductase: Ga0123462_0338.
3) 5-Amino-6-(5'-phosphoribosylamino)uracil => 5-Amino-6-(5'-phospho-D-ribitylamino)uracil. 5-Amino-6-(5'-phospho-D-ribitylamino)uracil + NADP+ <=> 5-Amino-6-(5'-phosphoribosylamino)uracil + NADPH + H+ (R03458, EC 1.1.1.193). Catalysed by diaminohydroxyphosphoribosylaminopyrimidine deaminase / 5-amino-6-(5-phosphoribosylamino)uracil reductase: Ga0123462_0338.
4) 5-Amino-6-(5'-phospho-D-ribitylamino)uracil => 5-Amino-6-(1-D-ribitylamino)uracil. Reaction R07280. No gene is listed for this step.
5) New starting compound: D-Ribulose 5-phosphate => L-3,4-Dihydroxybutan-2-one 4-phosphate. D-Ribulose 5-phosphate <=> L-3,4-Dihydroxybutan-2-one 4-phosphate + Formate (R07281, EC 4.1.99.12). Catalysed by 3,4-dihydroxy 2-butanone 4-phosphate synthase / GTP cyclohydrolase II: Ga0123462_1403.
6) 5-Amino-6-(1-D-ribitylamino)uracil + L-3,4-Dihydroxybutan-2-one 4-phosphate => 6,7-Dimethyl-8-(D-ribityl)lumazine. 5-Amino-6-(1-D-ribitylamino)uracil + L-3,4-Dihydroxybutan-2-one 4-phosphate <=> 6,7-Dimethyl-8-(D-ribityl)lumazine + 2 H2O + Orthophosphate (R04457, EC 2.5.1.78). Catalysed by 6,7-dimethyl-8-ribityllumazine synthase: Ga0123462_1402.
7) 6,7-Dimethyl-8-(D-ribityl)lumazine => Riboflavin. 2 6,7-Dimethyl-8-(D-ribityl)lumazine <=> Riboflavin + 5-Amino-6-(1-D-ribitylamino)uracil (R00066, EC 2.5.1.9). Catalysed by riboflavin synthase: Ga0123462_1404.
8) Riboflavin => FMN. ATP + Riboflavin <=> ADP + FMN (R00549, EC 2.7.1.26). Catalysed by riboflavin kinase / FMN adenylyltransferase: Ga0123462_0512.
9) FMN => FAD. ATP + FMN <=> Diphosphate + FAD (R00161, EC 2.7.7.2). Catalysed by riboflavin kinase / FMN adenylyltransferase: Ga0123462_0512.

## Cobalamin biosynthesis, cobyrinate a,c-diamide => cobalamin (module M00122, partly present)
1) Cob(II)yrinate a,c diamide => Adenosyl cobyrinate a,c diamide. 2 ATP + 2 Cob(II)yrinate a,c diamide + [Reduced NADPH---hemoprotein reductase] <=> 2 Triphosphate + 2 Adenosyl cobyrinate a,c diamide + [Oxidized NADPH---hemoprotein reductase] (R12184, EC 2.5.1.17). Catalysed by cob(I)alamin adenosyltransferase: Ga0123462_1999.
2) Adenosyl cobyrinate a,c diamide => Adenosyl cobyrinate hexaamide. Adenosyl cobyrinate a,c diamide + 4 L-Glutamine + 4 ATP + 4 H2O <=> Adenosyl cobyrinate hexaamide + 4 L-Glutamate + 4 Orthophosphate + 4 ADP (R05225, EC 6.3.5.10). Catalysed by adenosylcobyric acid synthase: Ga0123462_1992.
3) Adenosyl cobyrinate hexaamide => Adenosyl cobinamide. Reaction R07302. No gene is listed for this step.
4) Adenosyl cobinamide => Adenosyl cobinamide phosphate. Adenosyl cobinamide + ATP <=> Adenosyl cobinamide phosphate + ADP (R05221, EC 2.7.1.156). Catalysed by adenosylcobinamide kinase / adenosylcobinamide-phosphate guanylyltransferase: Ga0123462_1993. Alternatively: Adenosyl cobinamide + GTP <=> Adenosyl cobinamide phosphate + GDP (R06558, EC 2.7.1.156). Catalysed by adenosylcobinamide kinase / adenosylcobinamide-phosphate guanylyltransferase: Ga0123462_1993.
5) Adenosyl cobinamide phosphate => Adenosine-GDP-cobinamide. Adenosyl cobinamide phosphate + GTP <=> Adenosine-GDP-cobinamide + Diphosphate (R05222, EC 2.7.7.62). Catalysed by adenosylcobinamide kinase / adenosylcobinamide-phosphate guanylyltransferase: Ga0123462_1993.
6) New starting compound: Dimethylbenzimidazole => N1-(5-Phospho-alpha-D-ribosyl)-5,6-dimethylbenzimidazole. Nicotinate D-ribonucleotide + Dimethylbenzimidazole <=> Nicotinate + N1-(5-Phospho-alpha-D-ribosyl)-5,6-dimethylbenzimidazole + H+ (R04148, EC 2.4.2.21). Catalysed by nicotinate-nucleotide--dimethylbenzimidazole phosphoribosyltransferase: Ga0123462_0142, Ga0123462_1994.
7) N1-(5-Phospho-alpha-D-ribosyl)-5,6-dimethylbenzimidazole => alpha-Ribazole. N1-(5-Phospho-alpha-D-ribosyl)-5,6-dimethylbenzimidazole + H2O <=> alpha-Ribazole + Orthophosphate (R04594, EC 3.1.3.73). Catalysed by alpha-ribazole phosphatase: Ga0123462_0359, Ga0123462_1995.
8) Adenosine-GDP-cobinamide + alpha-Ribazole => Cobamide coenzyme. Cobamide coenzyme + GMP <=> Adenosine-GDP-cobinamide + alpha-Ribazole (R05223, EC 2.7.8.26). Catalysed by adenosylcobinamide-GDP ribazoletransferase: Ga0123462_1996.

## De novo pyrimidine biosynthesis, glutamine (+ PRPP) => UMP (module M00051, partly present)
1) L-Glutamine => Carbamoyl phosphate. 2 ATP + L-Glutamine + HCO3- + H2O <=> 2 ADP + Orthophosphate + L-Glutamate + Carbamoyl phosphate (R00575, EC 6.3.5.5). Catalysed by carbamoyl-phosphate synthase large subunit: Ga0123462_0940; carbamoyl-phosphate synthase small subunit: Ga0123462_0664.
2) Carbamoyl phosphate => N-Carbamoyl-L-aspartate. Carbamoyl phosphate + L-Aspartate <=> Orthophosphate + N-Carbamoyl-L-aspartate (R01397, EC 2.1.3.2). Catalysed by aspartate carbamoyltransferase catalytic subunit: Ga0123462_1959.
3) N-Carbamoyl-L-aspartate => (S)-Dihydroorotate. (S)-Dihydroorotate + H2O <=> N-Carbamoyl-L-aspartate (R01993, EC 3.5.2.3). Catalysed by dihydroorotase: Ga0123462_1958.
4) (S)-Dihydroorotate => Orotate. (S)-Dihydroorotate + Fumarate <=> Orotate + Succinate (R01867, EC 1.3.98.1). Catalysed by dihydroorotate dehydrogenase (fumarate): Ga0123462_0818. Alternatively: (S)-Dihydroorotate + NAD+ <=> Orotate + H+ + NADH (R01869, EC 1.3.1.14). Catalysed by dihydroorotate dehydrogenase electron transfer subunit: Ga0123462_1957; dihydroorotate dehydrogenase (NAD+) catalytic subunit: Ga0123462_1523.
5) Orotate + 5-Phospho-alpha-D-ribose 1-diphosphate => Orotidine 5'-phosphate. Orotidine 5'-phosphate + Diphosphate <=> Orotate + 5-Phospho-alpha-D-ribose 1-diphosphate (R01870, EC 2.4.2.10). Catalysed by orotate phosphoribosyltransferase: Ga0123462_1302.
6) Orotidine 5'-phosphate => UMP. Orotidine 5'-phosphate <=> UMP + CO2 (R00965, EC 4.1.1.23). Catalysed by orotidine-5'-phosphate decarboxylase: Ga0123462_0579.

## Tetrahydrofolate biosynthesis, mediated by ribA and trpF, GTP => THF (module M00840, partly present)
1) GTP => 2,5-Diamino-6-(5-phospho-D-ribosylamino)pyrimidin-4(3H)-one. Reaction R00425 (Ga0123462_1403), as in step 1 of module M00125.
2) 2,5-Diamino-6-(5-phospho-D-ribosylamino)pyrimidin-4(3H)-one => Dihydroneopterin phosphate. Reaction R11072. No gene is listed for this step.
3) Dihydroneopterin phosphate => 7,8-Dihydroneopterin. Reaction R04621. No gene is listed for this step.
4) 7,8-Dihydroneopterin => 6-(Hydroxymethyl)-7,8-dihydropterin. 7,8-Dihydroneopterin <=> Glycolaldehyde + 6-(Hydroxymethyl)-7,8-dihydropterin (R03504, EC 4.1.2.25). Catalysed by 7,8-dihydroneopterin aldolase/epimerase/oxygenase: Ga0123462_1947.
5) 6-(Hydroxymethyl)-7,8-dihydropterin => 6-Hydroxymethyl-7,8-dihydropterin diphosphate. ATP + 6-(Hydroxymethyl)-7,8-dihydropterin <=> AMP + 6-Hydroxymethyl-7,8-dihydropterin diphosphate (R03503, EC 2.7.6.3). Catalysed by 2-amino-4-hydroxy-6-hydroxymethyldihydropteridine diphosphokinase: Ga0123462_0618, Ga0123462_1946.
6) From the product of step 4: 6-(Hydroxymethyl)-7,8-dihydropterin => Dihydropteroate. 6-(Hydroxymethyl)-7,8-dihydropterin + 4-Aminobenzoate <=> Dihydropteroate + H2O (R03066, EC 2.5.1.15). Catalysed by dihydropteroate synthase: Ga0123462_0273.
7) From the product of step 5: 6-Hydroxymethyl-7,8-dihydropterin diphosphate => Dihydropteroate. 6-Hydroxymethyl-7,8-dihydropterin diphosphate + 4-Aminobenzoate <=> Diphosphate + Dihydropteroate (R03067, EC 2.5.1.15). Catalysed by dihydropteroate synthase: Ga0123462_0273.
8) Dihydropteroate => Dihydrofolate. ATP + Dihydropteroate + L-Glutamate <=> ADP + Orthophosphate + Dihydrofolate (R02237, EC 6.3.2.12, 6.3.2.17). Catalysed by dihydrofolate synthase / folylpolyglutamate synthase: Ga0123462_2244.
9) Dihydrofolate <=> Tetrahydrofolate. Tetrahydrofolate + NAD+ <=> Dihydrofolate + NADH + H+ (R00936, EC 1.5.1.3). Catalysed by dihydrofolate reductase: Ga0123462_2014. Alternatively: Tetrahydrofolate + NADP+ <=> Dihydrofolate + NADPH + H+ (R00939, EC 1.5.1.3). Catalysed by dihydrofolate reductase: Ga0123462_2014.

## Heme biosynthesis, bacteria, glutamyl-tRNA => coproporphyrin III => heme (module M00926, partly present)
1) L-Glutamyl-tRNA(Glu) => (S)-4-Amino-5-oxopentanoate. Reaction R04109 (Ga0123462_0310), as in step 2 of module M00121.
2) (S)-4-Amino-5-oxopentanoate => 5-Aminolevulinate. Reaction R02272 (Ga0123462_0753), as in step 3 of module M00121.
3) 5-Aminolevulinate => Porphobilinogen. Reaction R00036 (Ga0123462_2028), as in step 4 of module M00121.
4) Porphobilinogen => Hydroxymethylbilane. Reaction R00084 (Ga0123462_0035), as in step 5 of module M00121.
5) Hydroxymethylbilane => Uroporphyrinogen III. Reaction R03165. No gene is listed for this step.
6) Uroporphyrinogen III => Coproporphyrinogen III. Reaction R03197 (Ga0123462_1004, Ga0123462_1254), as in step 7 of module M00121.
7) Coproporphyrinogen III => Coproporphyrin III. Coproporphyrinogen III + 3 Oxygen <=> Coproporphyrin III + 3 Hydrogen peroxide (R04178, EC 1.3.3.15). Catalysed by protoporphyrinogen/coproporphyrinogen III oxidase: Ga0123462_2200.
8) Coproporphyrin III => Fe-coproporphyrin III. Fe-coproporphyrin III + 2 H+ <=> Coproporphyrin III + Fe2+ (R11329, EC 4.99.1.9). Catalysed by protoporphyrin/coproporphyrin ferrochelatase: Ga0123462_0237.
9) Fe-coproporphyrin III => Heme. Reaction R11522. No gene is listed for this step.

## Thiamine biosynthesis, prokaryotes, AIR (+ DXP/glycine) => TMP/TPP (module M00895, partly present)
1) Sulfur-carrier protein => Adenylyl-[sulfur-carrier protein]. Reaction R07459. No gene is listed for this step.
2) Adenylyl-[sulfur-carrier protein] => Thiocarboxy-[sulfur-carrier protein]. [Enzyme]-S-sulfanylcysteine + Adenylyl-[sulfur-carrier protein] + Reduced acceptor <=> AMP + Thiocarboxy-[sulfur-carrier protein] + [Enzyme]-cysteine + Acceptor (R07461, EC 2.8.1.4). Catalysed by tRNA uracil 4-sulfurtransferase: Ga0123462_1625.
3) New starting compound: Glycine => Iminoglycine. Glycine + Oxygen <=> Iminoglycine + Hydrogen peroxide (R07463, EC 1.4.3.19). Catalysed by glycine oxidase: Ga0123462_0674, Ga0123462_1082.
4) 1-Deoxy-D-xylulose 5-phosphate + Iminoglycine + Thiocarboxy-[sulfur-carrier protein] => 2-[(2R,5Z)-2-Carboxy-4-methylthiazol-5(2H)-ylidene]ethyl phosphate. 1-Deoxy-D-xylulose 5-phosphate + Iminoglycine + Thiocarboxy-[sulfur-carrier protein] <=> 2-[(2R,5Z)-2-Carboxy-4-methylthiazol-5(2H)-ylidene]ethyl phosphate + Sulfur-carrier protein + 2 H2O (R10247, EC 2.8.1.10). Catalysed by thiazole synthase: Ga0123462_1003.
5) 2-[(2R,5Z)-2-Carboxy-4-methylthiazol-5(2H)-ylidene]ethyl phosphate => 2-(2-Carboxy-4-methylthiazol-5-yl)ethyl phosphate. Reaction R09977. No gene is listed for this step.
6) New starting compound: Aminoimidazole ribotide => 4-Amino-2-methyl-5-(phosphooxymethyl)pyrimidine. Aminoimidazole ribotide + S-Adenosyl-L-methionine <=> 4-Amino-2-methyl-5-(phosphooxymethyl)pyrimidine + 5'-Deoxyadenosine + L-Methionine + Formate + CO (R03472, EC 4.1.99.17). Catalysed by phosphomethylpyrimidine synthase: Ga0123462_1715.
7) 4-Amino-2-methyl-5-(phosphooxymethyl)pyrimidine => 4-Amino-5-hydroxymethyl-2-methylpyrimidine diphosphate. ATP + 4-Amino-2-methyl-5-(phosphooxymethyl)pyrimidine <=> ADP + 4-Amino-5-hydroxymethyl-2-methylpyrimidine diphosphate (R04509, EC 2.7.4.7). Catalysed by hydroxymethylpyrimidine/phosphomethylpyrimidine kinase: Ga0123462_1396.
8) 4-Amino-5-hydroxymethyl-2-methylpyrimidine diphosphate + 2-(2-Carboxy-4-methylthiazol-5-yl)ethyl phosphate => Thiamin monophosphate. 4-Amino-5-hydroxymethyl-2-methylpyrimidine diphosphate + 2-(2-Carboxy-4-methylthiazol-5-yl)ethyl phosphate <=> Thiamin monophosphate + Diphosphate + CO2 (R10712, EC 2.5.1.3). Catalysed by thiamine-phosphate pyrophosphorylase: Ga0123462_1397, Ga0123462_2165.
9) Thiamin monophosphate => Thiamin diphosphate. ATP + Thiamin monophosphate <=> ADP + Thiamin diphosphate (R00617, EC 2.7.4.16). Catalysed by thiamine-monophosphate kinase: Ga0123462_1202.

## Pyridoxal phosphate biosynthesis, erythrose-4P => pyridoxal-P (module M00124, partly present)
1) D-Erythrose 4-phosphate <=> 4-Phospho-D-erythronate. Reaction R01825. No gene is listed for this step.
2) 4-Phospho-D-erythronate <=> 2-Oxo-3-hydroxy-4-phosphobutanoate. 4-Phospho-D-erythronate + NAD+ <=> 2-Oxo-3-hydroxy-4-phosphobutanoate + NADH + H+ (R04210, EC 1.1.1.290). Catalysed by erythronate-4-phosphate dehydrogenase: Ga0123462_0455.
3) 2-Oxo-3-hydroxy-4-phosphobutanoate <=> O-Phospho-4-hydroxy-L-threonine. O-Phospho-4-hydroxy-L-threonine + 2-Oxoglutarate <=> 2-Oxo-3-hydroxy-4-phosphobutanoate + L-Glutamate (R05085, EC 2.6.1.52). Catalysed by phosphoserine aminotransferase: Ga0123462_1428.
4) O-Phospho-4-hydroxy-L-threonine => 2-Amino-3-oxo-4-phosphonooxybutyrate. O-Phospho-4-hydroxy-L-threonine + NAD+ <=> 2-Amino-3-oxo-4-phosphonooxybutyrate + NADH + H+ (R05681, EC 1.1.1.262). Catalysed by 4-hydroxythreonine-4-phosphate dehydrogenase: Ga0123462_0278.
5) 2-Amino-3-oxo-4-phosphonooxybutyrate => 3-Amino-2-oxopropyl phosphate. 2-Amino-3-oxo-4-phosphonooxybutyrate <=> 3-Amino-2-oxopropyl phosphate + CO2 (R07406, EC 1.1.1.262). Catalysed by 4-hydroxythreonine-4-phosphate dehydrogenase: Ga0123462_0278.
6) 3-Amino-2-oxopropyl phosphate => Pyridoxine phosphate. 3-Amino-2-oxopropyl phosphate + 1-Deoxy-D-xylulose 5-phosphate <=> Pyridoxine phosphate + Orthophosphate + 2 H2O (R05838, EC 2.6.99.2). Catalysed by pyridoxine 5-phosphate synthase: Ga0123462_1376.
7) Pyridoxine phosphate => Pyridoxal phosphate. Reaction R00278. No gene is listed for this step.

## C1-unit interconversion, prokaryotes (module M00140, partly present)
1) Tetrahydrofolate => 5,10-Methylenetetrahydrofolate. 5,10-Methylenetetrahydrofolate + Glycine + H2O <=> Tetrahydrofolate + L-Serine (R00945, EC 2.1.2.1). Catalysed by glycine hydroxymethyltransferase: Ga0123462_1312.
2) 5,10-Methylenetetrahydrofolate <=> 5,10-Methenyltetrahydrofolate. 5,10-Methylenetetrahydrofolate + NADP+ <=> 5,10-Methenyltetrahydrofolate + NADPH (R01220, EC 1.5.1.5). Catalysed by methylenetetrahydrofolate dehydrogenase (NADP+) / methenyltetrahydrofolate cyclohydrolase: Ga0123462_2193.
3) 5,10-Methenyltetrahydrofolate <=> 10-Formyltetrahydrofolate. 5,10-Methenyltetrahydrofolate + H2O <=> 10-Formyltetrahydrofolate + H+ (R01655, EC 3.5.4.9). Catalysed by methylenetetrahydrofolate dehydrogenase (NADP+) / methenyltetrahydrofolate cyclohydrolase: Ga0123462_2193.
4) 10-Formyltetrahydrofolate => Tetrahydrofolate. Reaction R00943. No gene is listed for this step.

## Further reactions
* Uroporphyrinogen III => Precorrin 2. 2 S-Adenosyl-L-methionine + Uroporphyrinogen III <=> 2 S-Adenosyl-L-homocysteine + Precorrin 2 (R03194, EC 2.1.1.107). Catalysed by uroporphyrin-III C-methyltransferase: Ga0123462_2001.
* Demethylmenaquinol => Menaquinol. Demethylmenaquinol + S-Adenosyl-L-methionine <=> Menaquinol + S-Adenosyl-L-homocysteine (R09736, EC 2.1.1.163). Catalysed by demethylmenaquinone methyltransferase / 2-methoxy-6-polyprenyl-1,4-benzoquinol methylase: Ga0123462_0149.
* D-Glucose 1-phosphate => UDP-glucose. UTP + D-Glucose 1-phosphate <=> Diphosphate + UDP-glucose (R00289, EC 2.7.7.9). Catalysed by UTP--glucose-1-phosphate uridylyltransferase: Ga0123462_0046.
* UDP-glucose => UDP-glucuronate. UDP-glucose + H2O + 2 NAD+ <=> UDP-glucuronate + 2 NADH + 2 H+ (R00286, EC 1.1.1.22). Catalysed by UDPglucose 6-dehydrogenase: Ga0123462_1153.
* 8-Amino-7-(carboxyamino)nonanoate => Dethiobiotin. 8-Amino-7-(carboxyamino)nonanoate + ATP <=> Dethiobiotin + ADP + Orthophosphate (R12934, EC 6.3.3.3). Catalysed by dethiobiotin synthetase: Ga0123462_0011.
* L-Glutamate => gamma-L-Glutamyl-L-cysteine. ATP + L-Glutamate + L-Cysteine <=> ADP + Orthophosphate + gamma-L-Glutamyl-L-cysteine (R00894, EC 6.3.2.2). Catalysed by glutamate---cysteine ligase: Ga0123462_2189.
* 4-Amino-4-deoxychorismate => 4-Aminobenzoate. 4-Amino-4-deoxychorismate <=> 4-Aminobenzoate + Pyruvate (R05553, EC 4.1.3.38). Catalysed by 4-amino-4-deoxychorismate lyase: Ga0123462_1237.
* Phylloquinone => Phylloquinol. Phylloquinone + NADH + H+ <=> Phylloquinol + NAD+ (R03816, EC 1.6.5.2). Catalysed by NAD(P)H dehydrogenase (quinone): Ga0123462_0357.
* Heme => Heme O. Heme + H2O + trans,trans-Farnesyl diphosphate <=> Heme O + Diphosphate (R07411, EC 2.5.1.141). Catalysed by heme o synthase: Ga0123462_0701.
* Heme O => Heme A. Heme O + H2O + 2 Acceptor <=> Heme A + 2 Reduced acceptor (R07412, EC 1.17.99.9). Catalysed by heme a synthase: Ga0123462_0711.
* GTP => 7,8-Dihydroneopterin 3'-triphosphate. GTP + H2O <=> 7,8-Dihydroneopterin 3'-triphosphate + Formate (R00424, EC 3.5.4.16). Catalysed by GTP cyclohydrolase IA: Ga0123462_0360.
* 7,8-Dihydroneopterin 3'-triphosphate => 6-Pyruvoyltetrahydropterin. 7,8-Dihydroneopterin 3'-triphosphate <=> 6-Pyruvoyltetrahydropterin + Triphosphate (R04286, EC 4.2.3.12). Catalysed by 6-pyruvoyltetrahydropterin/6-carboxytetrahydropterin synthase: Ga0123462_0789.
* 4-Methyl-5-(2-phosphooxyethyl)thiazole + 4-Amino-5-hydroxymethyl-2-methylpyrimidine diphosphate => Thiamin monophosphate. 4-Amino-5-hydroxymethyl-2-methylpyrimidine diphosphate + 4-Methyl-5-(2-phosphooxyethyl)thiazole <=> Diphosphate + Thiamin monophosphate (R03223, EC 2.5.1.3). Catalysed by thiamine-phosphate pyrophosphorylase: Ga0123462_1397, Ga0123462_2165.
* Menaquinone => Menaquinol. Menaquinone + H+ + NADH <=> Menaquinol + NAD+ (R02964, EC 1.6.5.2). Catalysed by NAD(P)H dehydrogenase (quinone): Ga0123462_0357.
* NAD+ => NADP+. ATP + NAD+ <=> ADP + NADP+ (R00104, EC 2.7.1.23). Catalysed by NAD+ kinase: Ga0123462_0693.
* Dihydrofolate <=> Folate. Dihydrofolate + NAD+ <=> Folate + NADH + H+ (R02235, EC 1.5.1.3). Catalysed by dihydrofolate reductase: Ga0123462_2014.
* Folate => Tetrahydrofolate. Tetrahydrofolate + 2 NAD+ <=> Folate + 2 NADH + 2 H+ (R00937, EC 1.5.1.3). Catalysed by dihydrofolate reductase: Ga0123462_2014.
* Tetrahydrofolate <=> THF-L-glutamate. ATP + Tetrahydrofolate + L-Glutamate <=> ADP + Orthophosphate + THF-L-glutamate (R00942, EC 6.3.2.17). Catalysed by dihydrofolate synthase / folylpolyglutamate synthase: Ga0123462_2244.
* Folate => Tetrahydrofolate. Tetrahydrofolate + 2 NADP+ <=> Folate + 2 NADPH + 2 H+ (R00940, EC 1.5.1.3). Catalysed by dihydrofolate reductase: Ga0123462_2014.
* Dihydrofolate <=> Folate. Dihydrofolate + NADP+ <=> Folate + NADPH + H+ (R02236, EC 1.5.1.3). Catalysed by dihydrofolate reductase: Ga0123462_2014.
* UDP-glucuronate <=> UDP-D-galacturonate (R01385, EC 5.1.3.6). Catalysed by UDP-glucuronate 4-epimerase: Ga0123462_0451.
* 4-Amino-5-hydroxymethyl-2-methylpyrimidine => 4-Amino-2-methyl-5-(phosphooxymethyl)pyrimidine. ATP + 4-Amino-5-hydroxymethyl-2-methylpyrimidine <=> ADP + 4-Amino-2-methyl-5-(phosphooxymethyl)pyrimidine (R03471, EC 2.7.1.49). Catalysed by hydroxymethylpyrimidine/phosphomethylpyrimidine kinase: Ga0123462_1396.
* Enzyme N6-(dihydrolipoyl)lysine <=> Enzyme N6-(lipoyl)lysine. Enzyme N6-(dihydrolipoyl)lysine + NAD+ <=> Enzyme N6-(lipoyl)lysine + NADH + H+ (R07618, EC 1.8.1.4). Catalysed by dihydrolipoyl dehydrogenase: Ga0123462_0186.
* L-Methionine => S-Adenosyl-L-methionine. Orthophosphate + Diphosphate + S-Adenosyl-L-methionine <=> ATP + L-Methionine + H2O (R00177, EC 2.5.1.6). Catalysed by S-adenosylmethionine synthetase: Ga0123462_0146.
* Cob(I)alamin => Cobamide coenzyme. ATP + Cob(I)alamin <=> Triphosphate + Cobamide coenzyme (R01492, EC 2.5.1.17). Catalysed by cob(I)alamin adenosyltransferase: Ga0123462_1999.
* L-Cysteine => [Enzyme]-S-sulfanylcysteine. [Enzyme]-cysteine + L-Cysteine <=> [Enzyme]-S-sulfanylcysteine + L-Alanine (R07460, EC 2.8.1.7). Catalysed by cysteine desulfurase: Ga0123462_0297, Ga0123462_0857.
* 7,8-Dihydrobiopterin => Tetrahydrobiopterin. Tetrahydrobiopterin + NADP+ <=> 7,8-Dihydrobiopterin + NADPH + H+ (R11765, EC 1.5.1.3). Catalysed by dihydrofolate reductase: Ga0123462_2014.
* THF-polyglutamate <=> THF-polyglutamate. ATP + THF-polyglutamate(n) + L-Glutamate <=> ADP + Orthophosphate + THF-polyglutamate(n+1) (R04241, EC 6.3.2.17). Catalysed by dihydrofolate synthase / folylpolyglutamate synthase: Ga0123462_2244.

## Modules complete in this genome
* Adenine ribonucleotide biosynthesis, IMP => ADP,ATP (M00049)
* Pyrimidine ribonucleotide biosynthesis, UMP => UDP/UTP,CDP/CTP (M00052)
* NAD biosynthesis, aspartate => quinolinate => NAD (M00115)
* Ubiquinone biosynthesis, prokaryotes, chorismate (+ polyprenyl-PP) => ubiquinol (M00117)
* Pantothenate biosynthesis, valine/L-aspartate => pantothenate (M00119)
* Coenzyme A biosynthesis, pantothenate => CoA (M00120)
* Biotin biosynthesis, pimeloyl-ACP/CoA => biotin (M00123)
* Pimeloyl-ACP biosynthesis, BioC-BioH pathway, malonyl-ACP => pimeloyl-ACP (M00572)
* Lipoic acid biosynthesis, plants and bacteria, octanoyl-ACP => dihydrolipoyl-E2/H (M00881)
